Valine, leucine and isoleucine biosynthesis in Bacteroidales bacterium UBA2295
Subsystem of 1950444.0 (lanl/friendlyNets), a genome-scale metabolic model of Bacteroidales bacterium UBA2295. It holds 11 reactions and 18 genes.
The model file names no subsystems; reactions are grouped by the subsystem or pathway that their identifiers have in BiGG, VMH, KEGG or MetaCyc, so a group may be only a fragment of its pathway.

1. acetyl-CoA:3-methyl-2-oxobutanoate C-acetyltransferase (thioester-hydrolysing, carboxymethyl-forming) (rxn00902_c0), EC 2.3.3.13, 4.1.3.12
   H2O + Acetyl-CoA + 3-Methyl-2-oxobutanoate -> 2-Isopropylmalate + CoA + H+  (cytosol)
   Genes: MDA3821383.1

2. 2-Isopropylmalate hydro-lyase (rxn02789_c0), EC 4.2.1.33
   2-Isopropylmalate <-> H2O + 2-Isopropylmaleate  (cytosol)
   Genes: ((MDA3822714.1 or MDA3823048.1) and (MDA3823047.1 or MDA3822713.1 or MDA3824228.1 or MDA3824230.1)) or MDA3822714.1 or MDA3823048.1 or MDA3823047.1 or MDA3822713.1 or MDA3824228.1 or MDA3824230.1

3. 3-Isopropylmalate hydro-lyase (rxn02811_c0), EC 4.2.1.33
   3-Isopropylmalate <-> 2-Isopropylmaleate + H2O  (cytosol)
   Genes: ((MDA3822714.1 or MDA3823048.1) and (MDA3823047.1 or MDA3822713.1 or MDA3824228.1 or MDA3824230.1)) or MDA3822714.1 or MDA3823048.1 or MDA3823047.1 or MDA3822713.1 or MDA3824228.1 or MDA3824230.1

4. (R)-2,3-Dihydroxy-3-methylpentanoate:NADP+ oxidoreductase (isomerizing) (rxn03435_c0), EC 1.1.1.86
   2,3-Dihydroxy-3-methylvalerate + NADP <-> (R)-3-Hydroxy-3-methyl-2-oxopentanoate + NADPH + H+  (cytosol)
   Genes: MDA3824013.1

5. 3-Isopropylmalate:NAD+ oxidoreductase (rxn03062_c0), EC 1.1.1.85
   NAD + 3-Isopropylmalate <-> 2-isopropyl-3-oxosuccinate + NADH + H+  (cytosol)
   Genes: MDA3822196.1 or MDA3822716.1 or MDA3821971.1

6. 2-Oxo-4-methyl-3-carboxypentanoate decarboxylation (rxn01208_c0)
   H+ + 2-isopropyl-3-oxosuccinate -> CO2 + 4MOP  (cytosol)

7. (R)-2,3-Dihydroxy-3-methylpentanoate hydro-lyase (rxn03437_c0), EC 4.2.1.9
   2,3-Dihydroxy-3-methylvalerate -> H2O + 3MOP  (cytosol)
   Genes: MDA3821355.1 or MDA3821848.1

8. (2R,3S)-3-methylmalate:NAD+ oxidoreductase (rxn00735_c0), EC 1.1.1.85
   NADH + CO2 + 2-Oxobutyrate <-> D-erythro-3-Methylmalate + NAD  (cytosol)
   Genes: MDA3822196.1 or MDA3822716.1 or MDA3821971.1

9. (R)-2,3-Dihydroxy-3-methylbutanoate:NADP+ oxidoreductase (isomerizing) (rxn03068_c0), EC 1.1.1.86
   NADP + 2,3-Dihydroxy-isovalerate <-> 2-Oxo-3-hydroxyisovalerate + NADPH + H+  (cytosol)
   Genes: MDA3824013.1

10. rxn05109 (rxn05109_c0), EC 2.3.1.182
   H2O + Pyruvate + Acetyl-CoA -> D-Citramalate + CoA + H+  (cytosol)
   Genes: MDA3822715.1

11. pyruvate:2-oxobutanoate acetaldehydetransferase (decarboxylating) (rxn08043_c0), EC 2.2.1.6
   Pyruvate + H+ + 2-Oxobutyrate -> 2-Aceto-2-hydroxybutanoate + CO2  (cytosol)
   Genes: MDA3821356.1 or MDA3821849.1 or MDA3824011.1 or MDA3824012.1